AGORA2 Salmonella enterica subsp enterica serovar Enteritidis str CVM 56 3991: Drug metabolism
Organism: Salmonella enterica subsp enterica serovar Enteritidis str CVM 56 3991
11 reactions and 2 genes.

1. 5-aminosalicylic acid acetylation
   5-Aminosalicylic Acid (Mesalamine) + Acetyl-CoA => N-Acetyl-5-Aminosalicylic Acid + CoA  (cytosol)
   Genes: 925128.3.4479_48.peg

2. Chloramphenicol Microbiota nitroreduction, periplasmatic
   Chloramphenicol [periplasm] + H+ [cytosol] + NADPH [cytosol] <=> H2O [cytosol] + NADP+ [cytosol] + Nitrosochloramphenicol [periplasm]

3. Cytochrome Cbb3 oxidase (Ubiquinol), periplasmatic
   4 H+ [cytosol] + 0.5 O2 [cytosol] + Ubiquinol-8 [cytosol] => H2O [cytosol] + 4 H+ [periplasm] + Ubiquinone-8 [cytosol]

4. Clonazepam Microbiota nitroreduction, periplasmatic
   Clonazepam [periplasm] + 3 H+ [cytosol] + 3 NADPH [cytosol] <=> 7-Aminoclonazepam [periplasm] + 2 H2O [cytosol] + 3 NADP+ [cytosol]

5. Cytosine Deaminase (5-Fluorocytosine)
   5-Fluorocytosine + H2O + H+ => 5-Fluorouracil + Ammonium  (cytosol)
   Genes: 925128.3.3365.peg

6. H+/K+ Gastric/Non-Gastric P-ATPase And ABC ATPase, periplasmatic, EC 3.6.3.10, 3.6.3.12
   ATP [cytosol] + H2O [cytosol] + potassium [periplasm] => ADP [cytosol] + H+ [periplasm] + potassium [cytosol] + phosphate [cytosol]

7. 5-aminosalicylic acid acetylation
   Acetyl-CoA + Isoniazid <=> N-Acetylisoniazid + CoA  (cytosol)
   Genes: 925128.3.4479_48.peg

8. Nitrazepam Microbiota nitroreduction, periplasmatic
   3 H+ [periplasm] + 3 NADPH [cytosol] + Nitrazepam, Benzalin, Neozepam [periplasm] <=> 7-Amino Nitrozepam [periplasm] + 2 H2O [periplasm] + 3 NADP+ [cytosol]

9. Selenate reductase (2-demethylmenaquinone), periplasmatic
   2-Demethylmenaquinol 8 [cytosol] + selenate [periplasm] => 2-Demethylmenaquinone 8 [cytosol] + H2O [periplasm] + selenite [periplasm]

10. Selenate reductase (Menaquinol), periplasmatic
   Menaquinol 8 [cytosol] + selenate [periplasm] => H2O [periplasm] + Menaquinone 8 [cytosol] + selenite [periplasm]

11. NAD(P) transhydrogenase, periplasmatic, EC 1.6.1.1
   2 H+ [periplasm] + NADH [cytosol] + NADP+ [cytosol] => 2 H+ [cytosol] + NAD+ [cytosol] + NADPH [cytosol]

Genes: 925128.3.4479_48.peg, 925128.3.3365.peg